A KEGG organism pathway
Organism: Mycolicibacterium smegmatis INHR1 (Prokaryotes > Bacteria > Actinomycetota > Mycolicibacterium)
Genes are placed on KEGG's reference pathway by orthology. The organism may not use every step.

## Reactions
L-Selenocysteine => L-Alanine + Hydrogen selenide. L-Selenocysteine + Reduced acceptor <=> Hydrogen selenide + L-Alanine + Acceptor (R03599, EC 4.4.1.16). Catalysed by cysteine desulfurase / selenocysteine lyase: LI99_15550, LI99_22460.
Hydrogen selenide => Selenophosphoric acid. ATP + Hydrogen selenide + H2O <=> AMP + Selenophosphoric acid + Orthophosphate (R03595, EC 2.7.9.3). Catalysed by selenide, water dikinase: LI99_09240.
L-Seryl-tRNA(Sec) + Selenophosphoric acid => L-Selenocysteinyl-tRNA(Sec). L-Seryl-tRNA(Sec) + Selenophosphoric acid <=> L-Selenocysteinyl-tRNA(Sec) + Orthophosphate (R08219, EC 2.9.1.1). Catalysed by L-seryl-tRNA(Ser) seleniumtransferase: LI99_09230.
Selenate => Adenylyl selenate. ATP + Selenate <=> Diphosphate + Adenylyl selenate (R04929, EC 2.7.7.4). Catalysed by bifunctional enzyme CysN/CysC: LI99_24625; sulfate adenylyltransferase subunit 2: LI99_24630.
Se-Methyl-L-selenocysteine => Methaneselenol. Se-Methyl-L-selenocysteine + H2O <=> Pyruvate + Ammonia + Methaneselenol (R09366, EC 4.4.1.1). Catalysed by cystathionine gamma-lyase: LI99_11905.
L-Selenocysteine => L-Selenocystathionine. O-Phosphorylhomoserine + L-Selenocysteine <=> L-Selenocystathionine + Orthophosphate (R04944, EC 2.5.1.48). Catalysed by cystathionine gamma-synthase: LI99_26045.
Selenohomocysteine => L-Selenomethionine. Selenohomocysteine + 5-Methyltetrahydropteroyltri-L-glutamate <=> L-Selenomethionine + Tetrahydropteroyltri-L-glutamate (R09365, EC 2.1.1.13, 2.1.1.14). Catalysed by 5-methyltetrahydrofolate--homocysteine methyltransferase: LI99_20755; 5-methyltetrahydropteroyltriglutamate--homocysteine methyltransferase: LI99_32815.
L-Selenomethionine => Methaneselenol. L-Selenomethionine + H2O <=> Methaneselenol + Ammonia + 2-Oxobutanoate (R04770, EC 4.4.1.1). Catalysed by cystathionine gamma-lyase: LI99_11905.
L-Selenomethionine => Selenomethionyl-tRNA(Met). ATP + L-Selenomethionine + tRNA(Met) <=> AMP + Diphosphate + Selenomethionyl-tRNA(Met) (R04773, EC 6.1.1.10). Catalysed by methionyl-tRNA synthetase: LI99_26895.
L-Selenocysteine => L-Selenocystathionine. O-Succinyl-L-homoserine + L-Selenocysteine <=> L-Selenocystathionine + Succinate (R04946, EC 2.5.1.48). Catalysed by cystathionine gamma-synthase: LI99_26045.
Selenate => Selenite. Selenite + H2O + Ferricytochrome c <=> Selenate + Ferrocytochrome c (R07229, EC 1.97.1.9). Catalysed by putative selenate reductase molybdopterin-binding subunit: LI99_06430.
Selenite => Hydrogen selenide. Hydrogen selenide + 3 NADP+ + 3 H2O <=> Selenite + 3 NADPH + 5 H+ (R03596, EC 1.8.1.9). Catalysed by thioredoxin reductase (NADPH): LI99_07575, LI99_15610, LI99_34230.
Methylselenic acid => Methaneselenol. 2 NADPH + 2 H+ + Methylselenic acid <=> 2 NADP+ + 2 H2O + Methaneselenol (R09372, EC 1.8.1.9). Catalysed by thioredoxin reductase (NADPH): LI99_07575, LI99_15610, LI99_34230.

Name of this pathway: Selenocompound metabolism - Mycolicibacterium smegmatis INHR1
KEGG pathway msn00450
Class: Metabolism > Metabolism of other amino acids
